A KEGG organism pathway
Organism: Kwoniella europaea (Eukaryotes > Fungi > Basidiomycetes > Tremellomycetes) (part 8 of 8)
The steps and any description are KEGG's general ones. This genome's genes are matched to them by orthology.

[Further reactions]
* D-Xylose <=> D-Xylonolactone. D-Xylose + NADP+ <=> D-Xylonolactone + NADPH + H+ (R01430, EC 1.1.1.179). Catalysed by dihydrodiol dehydrogenase / D-xylose 1-dehydrogenase (NADP): V865_000509 (91099313); D-xylose 1-dehydrogenase (NADP+, D-xylono-1,5-lactone-forming): V865_000509 (91099313), V865_006335 (91105136).
* D-Xylose <=> Xylitol. Xylitol + NADP+ <=> D-Xylose + NADPH + H+ (R01431, EC 1.1.1.307, 1.1.1.431). Catalysed by D-xylose reductase: V865_000682 (91099486).
* D-Xylose <=> Xylitol. Xylitol + NAD+ <=> D-Xylose + NADH + H+ (R09477, EC 1.1.1.307, 1.1.1.430). Catalysed by D-xylose reductase: V865_000682.
* Deoxycytidine <=> dCMP. dCMP + H2O <=> Deoxycytidine + Orthophosphate (R01664, EC 3.1.3.5, 3.1.3.89). Catalysed by 5'-nucleotidase: V865_004613; 5'-deoxynucleotidase: V865_006206.
* Pyridoxal <=> Pyridoxamine. Pyridoxamine + H2O + Oxygen <=> Pyridoxal + Ammonia + Hydrogen peroxide (R01710, EC 1.4.3.5). Catalysed by pyridoxamine 5'-phosphate oxidase: V865_005653, V865_006876.
* Pyridoxal <=> Pyridoxine. Pyridoxine + Oxygen <=> Pyridoxal + Hydrogen peroxide (R01711, EC 1.4.3.5). Catalysed by pyridoxamine 5'-phosphate oxidase: V865_005653, V865_006876.
* (R)-S-Lactoylglutathione <=> (R)-Lactate. (R)-S-Lactoylglutathione + H2O <=> Glutathione + (R)-Lactate (R01736, EC 3.1.2.6). Catalysed by hydroxyacylglutathione hydrolase: V865_002989 (91101793).
* O-Acetyl-L-homoserine <=> L-Homoserine. Acetyl-CoA + L-Homoserine <=> CoA + O-Acetyl-L-homoserine (R01776, EC 2.3.1.31). Catalysed by homoserine O-acetyltransferase/O-succinyltransferase: V865_001414.
* D-Glucosamine <=> D-Glucosamine 6-phosphate. ATP + D-Glucosamine <=> ADP + D-Glucosamine 6-phosphate (R01961, EC 2.7.1.1). Catalysed by hexokinase: V865_006846, V865_008188.
* O-Acetyl-L-homoserine <=> L-Homocysteine. O-Acetyl-L-homoserine + Thiosulfate + Thioredoxin + H+ <=> L-Homocysteine + Sulfite + Thioredoxin disulfide + Acetate (R02026). Catalysed by cystathionine gamma-synthase: V865_003902.
* Imidazole-4-acetaldehyde <=> Imidazole-4-acetate. Imidazole-4-acetaldehyde + NAD+ + H2O <=> Imidazole-4-acetate + NADH + H+ (R04065, EC 1.2.1.3). Catalysed by aldehyde dehydrogenase (NAD+): V865_000009, V865_000375, V865_004596, V865_005263; aldehyde dehydrogenase family 7 member A1: V865_006598.
* 5alpha-Pregnane-3,20-dione <=> Progesterone. 5alpha-Pregnane-3,20-dione + NADP+ <=> Progesterone + NADPH + H+ (R02208, EC 1.3.1.22). Catalysed by 3-oxo-5-alpha-steroid 4-dehydrogenase 1: V865_001154.
* Nicotinamide-beta-riboside <=> Nicotinamide D-ribonucleotide. Nicotinamide D-ribonucleotide + H2O <=> Nicotinamide-beta-riboside + Orthophosphate (R02323, EC 3.1.3.5). Catalysed by 5'-nucleotidase: V865_004613.
* Nicotinamide D-ribonucleotide <=> NAD+. NAD+ + H2O <=> AMP + Nicotinamide D-ribonucleotide (R00103, EC 3.6.1.22). Catalysed by NAD+ diphosphatase: V865_000307.
* Nicotinamide D-ribonucleotide <=> NAD+. ATP + Nicotinamide D-ribonucleotide <=> Diphosphate + NAD+ (R00137, EC 2.7.7.1, 2.7.7.18). Catalysed by nicotinamide mononucleotide adenylyltransferase: V865_004927; nicotinamide-nucleotide adenylyltransferase: V865_002209.
* Nicotinamide-beta-riboside <=> Nicotinamide D-ribonucleotide. ATP + Nicotinamide-beta-riboside <=> ADP + Nicotinamide D-ribonucleotide (R02324, EC 2.7.1.22). Catalysed by nicotinamide/nicotinate riboside kinase: V865_001854.
* L-Rhamnofuranose <=> L-Rhamnono-1,4-lactone. L-Rhamnofuranose + NAD+ <=> L-Rhamnono-1,4-lactone + NADH + H+ (R03942, EC 1.1.1.173). Catalysed by L-rhamnose 1-dehydrogenase: V865_007935 (91106736).
* L-Rhamnonate <=> 2-Dehydro-3-deoxy-L-rhamnonate. L-Rhamnonate <=> 2-Dehydro-3-deoxy-L-rhamnonate + H2O (R03774, EC 4.2.1.90). Catalysed by L-rhamnonate dehydratase: V865_007934 (91106735).
* Deoxycytidine <=> Deoxyuridine. Deoxycytidine + H2O <=> Deoxyuridine + Ammonia (R02485, EC 3.5.4.5). Catalysed by cytidine deaminase: V865_007492.
* Deoxyuridine <=> dUMP. dUMP + H2O <=> Deoxyuridine + Orthophosphate (R02102, EC 3.1.3.5, 3.1.3.89). Catalysed by 5'-nucleotidase: V865_004613; 5'-deoxynucleotidase: V865_006206.
* (R)-Lactaldehyde <=> Methylglyoxal. (R)-Lactaldehyde + NAD+ <=> Methylglyoxal + NADH + H+ (R02527, EC 1.1.1.79). Catalysed by glyoxylate/hydroxypyruvate reductase: V865_007666.
* (R)-S-Lactoylglutathione <=> Methylglyoxal. (R)-S-Lactoylglutathione <=> Glutathione + Methylglyoxal (R02530, EC 4.4.1.5). Catalysed by lactoylglutathione lyase: V865_001566 (91100370).
* N-Trimethyl-2-aminoethylphosphonate <=> CMP-N-trimethyl-2-aminoethylphosphonate. CTP + N-Trimethyl-2-aminoethylphosphonate <=> Diphosphate + CMP-N-trimethyl-2-aminoethylphosphonate (R02590, EC 2.7.7.15). Catalysed by choline-phosphate cytidylyltransferase: V865_004303.
* beta-D-Fructose 6-phosphate <=> alpha-D-Glucose 6-phosphate. alpha-D-Glucose 6-phosphate <=> beta-D-Fructose 6-phosphate (R02740, EC 5.3.1.9). Catalysed by glucose-6-phosphate isomerase: V865_008115.
* XTP <=> Xanthosine 5'-phosphate. XTP + H2O <=> Xanthosine 5'-phosphate + Diphosphate (R02720, EC 3.6.1.66). Catalysed by XTP/dITP diphosphohydrolase: V865_001042.
* Pantetheine <=> Pantetheine 4'-phosphate. ATP + Pantetheine <=> ADP + Pantetheine 4'-phosphate (R02971, EC 2.7.1.33). Catalysed by type II pantothenate kinase: V865_007481.
* Leukotriene B4 <=> Leukotriene A4. Leukotriene A4 + H2O <=> Leukotriene B4 (R03057, EC 3.3.2.6). Catalysed by leukotriene-A4 hydrolase: V865_000430 (91099234).
* O-Acetyl-L-homoserine <=> L-Cystathionine. O-Acetyl-L-homoserine + L-Cysteine <=> L-Cystathionine + Acetate (R03217, EC 2.5.1.48). Catalysed by cystathionine gamma-synthase: V865_003902.
* 4-Trimethylammoniobutanal <=> 4-Trimethylammoniobutanoate. 4-Trimethylammoniobutanal + NAD+ + H2O <=> 4-Trimethylammoniobutanoate + NADH + H+ (R03283, EC 1.2.1.3). Catalysed by aldehyde dehydrogenase (NAD+): V865_000009, V865_000375, V865_004596, V865_005263; aldehyde dehydrogenase family 7 member A1: V865_006598.
* 4-Trimethylammoniobutanoate <=> Carnitine. 4-Trimethylammoniobutanoate + 2-Oxoglutarate + Oxygen <=> Carnitine + Succinate + CO2 (R02397, EC 1.14.11.1). Catalysed by gamma-butyrobetaine dioxygenase: V865_004299 (91103100).
* Pseudouridine <=> Pseudouridine 5'-phosphate. ATP + Pseudouridine <=> ADP + Pseudouridine 5'-phosphate (R03315, EC 2.7.1.83). Catalysed by pseudouridylate synthase / pseudouridine kinase: V865_006911.
* N6,N6,N6-Trimethyl-L-lysine <=> (3S)-3-Hydroxy-N6,N6,N6-trimethyl-L-lysine. N6,N6,N6-Trimethyl-L-lysine + 2-Oxoglutarate + Oxygen <=> (3S)-3-Hydroxy-N6,N6,N6-trimethyl-L-lysine + Succinate + CO2 (R03451, EC 1.14.11.8). Catalysed by trimethyllysine dioxygenase: V865_004563 (91103364).
* 2-Hydroxyglutarate <=> 2-Oxoglutarate. 2-Hydroxyglutarate + FAD <=> 2-Oxoglutarate + FADH2 (R03534, EC 1.1.99.2). Catalysed by 2-hydroxyglutarate dehydrogenase: V865_006427 (91105228).
* Cyanate <=> Carbamate. Cyanate + H+ + HCO3- <=> CO2 + Carbamate (R03546, EC 4.2.1.104). Catalysed by cyanate lyase: V865_006200 (91105001).
* Carbamate <=> Carbamoyl phosphate. ATP + Carbamate <=> ADP + Carbamoyl phosphate (R01395, EC 6.3.5.5). Catalysed by carbamoyl-phosphate synthase large subunit: V865_007751; carbamoyl-phosphate synthase small subunit: V865_006014; carbamoyl-phosphate synthase / aspartate carbamoyltransferase: V865_000496.
* D-Allose 6-phosphate <=> D-Allulose 6-phosphate (R09030, EC 5.3.1.6). Catalysed by ribose 5-phosphate isomerase B: V865_005384.
* Glutaminyl-tRNA <=> L-Glutamine. ATP + L-Glutamine + tRNA(Gln) <=> AMP + Diphosphate + Glutaminyl-tRNA (R03652, EC 6.1.1.18). Catalysed by glutaminyl-tRNA synthetase: V865_000837 (91099641).
* 2-Dehydro-3-deoxy-L-fuconate <=> L-Fuconate. L-Fuconate <=> 2-Dehydro-3-deoxy-L-fuconate + H2O (R03688, EC 4.2.1.68). Catalysed by L-fuconate dehydratase: V865_008498 (91107299).
* Aminoacetone <=> Methylglyoxal. Aminoacetone + H2O + Oxygen <=> Methylglyoxal + Ammonia + Hydrogen peroxide (R02529, EC 1.4.3.21). Catalysed by primary-amine oxidase: V865_000004, V865_000198, V865_000372, V865_005104, V865_005290, V865_008344.
* Phylloquinone <=> Phylloquinol. Phylloquinone + NADH + H+ <=> Phylloquinol + NAD+ (R03816, EC 1.6.5.2). Catalysed by NAD(P)H dehydrogenase (quinone): V865_008023, V865_008024.
* Tryparedoxin <=> Tryparedoxin disulfide. 2'-Deoxyribonucleoside diphosphate + Tryparedoxin disulfide + H2O <=> Ribonucleoside diphosphate + Tryparedoxin (R08363, EC 1.17.4.1). Catalysed by ribonucleoside-diphosphate reductase subunit M1: V865_000641; ribonucleoside-diphosphate reductase subunit M2: V865_002078, V865_004196.
* Protein lysine <=> Protein N6-methyl-L-lysine. Protein lysine + S-Adenosyl-L-methionine <=> Protein N6-methyl-L-lysine + S-Adenosyl-L-homocysteine (R03875, EC 2.1.1.357, 2.1.1.359, 2.1.1.360). Catalysed by [histone H3]-lysine79 N-trimethyltransferase: V865_007210 (91106011); [histone H3]-lysine36 N-dimethyltransferase SETMAR: V865_003681 (91102484); [histone H3]-lysine36 N-trimethyltransferase: V865_001988 (91100792).
* Protein N6-methyl-L-lysine <=> Protein N6,N6-dimethyl-L-lysine. S-Adenosyl-L-methionine + Protein N6-methyl-L-lysine <=> S-Adenosyl-L-homocysteine + Protein N6,N6-dimethyl-L-lysine (R04866, EC 2.1.1.357, 2.1.1.359, 2.1.1.360, 2.1.1.362). Catalysed by [histone H3]-lysine79 N-trimethyltransferase: V865_007210; [histone H4]-N-methyl-L-lysine20 N-methyltransferase: V865_007490 (91106291); [histone H3]-lysine36 N-dimethyltransferase SETMAR: V865_003681; [histone H3]-lysine36 N-trimethyltransferase: V865_001988.
* Protein N6,N6-dimethyl-L-lysine <=> Protein N6,N6,N6-trimethyl-L-lysine. S-Adenosyl-L-methionine + Protein N6,N6-dimethyl-L-lysine <=> S-Adenosyl-L-homocysteine + Protein N6,N6,N6-trimethyl-L-lysine (R04867, EC 2.1.1.359, 2.1.1.360). Catalysed by [histone H3]-lysine79 N-trimethyltransferase: V865_007210; [histone H3]-lysine36 N-trimethyltransferase: V865_001988.
* Glutaminyl-tRNA <=> L-Glutamyl-tRNA(Gln). Glutaminyl-tRNA + L-Glutamate + Orthophosphate + ADP <=> L-Glutamyl-tRNA(Gln) + L-Glutamine + ATP + H2O (R03905, EC 6.3.5.7). Catalysed by aspartyl-tRNA(Asn)/glutamyl-tRNA(Gln) amidotransferase subunit A: V865_006157 (91104958); aspartyl-tRNA(Asn)/glutamyl-tRNA(Gln) amidotransferase subunit B: V865_000157 (91098961).
* 3-Hydroxyisovaleryl-CoA <=> 3-Methylcrotonyl-CoA. 3-Hydroxyisovaleryl-CoA <=> 3-Methylcrotonyl-CoA + H2O (R04137, EC 4.2.1.17). Catalysed by enoyl-CoA hydratase: V865_001264.
* (2S,3S)-3-Hydroxy-2-methylbutanoyl-CoA <=> 2-Methylacetoacetyl-CoA. (2S,3S)-3-Hydroxy-2-methylbutanoyl-CoA + NAD+ <=> 2-Methylacetoacetyl-CoA + NADH + H+ (R04203, EC 1.1.1.35). Catalysed by 3-hydroxyacyl-CoA dehydrogenase: V865_001741.
* (2S,3S)-3-Hydroxy-2-methylbutanoyl-CoA <=> 2-Methylbut-2-enoyl-CoA. (2S,3S)-3-Hydroxy-2-methylbutanoyl-CoA <=> 2-Methylbut-2-enoyl-CoA + H2O (R04204, EC 4.2.1.17). Catalysed by enoyl-CoA hydratase: V865_001264.
* 2-Methylbut-2-enoyl-CoA <=> (S)-2-Methylbutanoyl-CoA. (S)-2-Methylbutanoyl-CoA + Acceptor <=> 2-Methylbut-2-enoyl-CoA + Reduced acceptor (R03172, EC 1.3.8.5, 1.3.8.7). Catalysed by acyl-CoA dehydrogenase: V865_005709, V865_007114; short-chain 2-methylacyl-CoA dehydrogenase: V865_003144.
* CMP-2-aminoethylphosphonate <=> Diacylglyceryl-2-aminoethylphosphonate. CMP-2-aminoethylphosphonate + 1,2-Diacyl-sn-glycerol <=> CMP + Diacylglyceryl-2-aminoethylphosphonate (R04920, EC 2.7.8.1). Catalysed by ethanolaminephosphotransferase: V865_006245.
* O-1-Alk-1-enyl-2-acyl-sn-glycero-3-phosphoethanolamine <=> 1-Alkenyl-2-acylglycerol. O-1-Alk-1-enyl-2-acyl-sn-glycero-3-phosphoethanolamine + CMP <=> 1-Alkenyl-2-acylglycerol + CDP-ethanolamine (R07384, EC 2.7.8.1). Catalysed by ethanolaminephosphotransferase: V865_006245.
* O-1-Alk-1-enyl-2-acyl-sn-glycero-3-phosphoethanolamine <=> 2-Acyl-1-(1-alkenyl)-sn-glycero-3-phosphate. O-1-Alk-1-enyl-2-acyl-sn-glycero-3-phosphoethanolamine + H2O <=> 2-Acyl-1-(1-alkenyl)-sn-glycero-3-phosphate + Ethanolamine (R07385, EC 3.1.4.4). Catalysed by phospholipase D1/2: V865_002237, V865_002686.
* Phosphatidylinositol-3,4,5-trisphosphate <=> 1-Phosphatidyl-D-myo-inositol 4,5-bisphosphate. Phosphatidylinositol-3,4,5-trisphosphate + H2O <=> 1-Phosphatidyl-D-myo-inositol 4,5-bisphosphate + Orthophosphate (R04513, EC 3.1.3.67). Catalysed by phosphatidylinositol-3,4,5-trisphosphate 3-phosphatase and dual-specificity protein phosphatase PTEN: V865_005531.
* 5-Hydroxyindoleacetaldehyde <=> 5-Hydroxyindoleacetate. 5-Hydroxyindoleacetaldehyde + NAD+ + H2O <=> 5-Hydroxyindoleacetate + H+ + NADH (R04903, EC 1.2.1.3). Catalysed by aldehyde dehydrogenase (NAD+): V865_000009, V865_000375, V865_004596, V865_005263; aldehyde dehydrogenase family 7 member A1: V865_006598.
* 5-Hydroxykynurenamine <=> 5-Hydroxykynurenine. 5-Hydroxykynurenamine + CO2 <=> 5-Hydroxykynurenine (R04909, EC 4.1.1.28). Catalysed by aromatic-L-amino-acid/L-tryptophan decarboxylase: V865_005925.
* Se-Methyl-L-selenocysteine <=> Methaneselenol. Se-Methyl-L-selenocysteine + H2O <=> Pyruvate + Ammonia + Methaneselenol (R09366, EC 4.4.1.1). Catalysed by cystathionine gamma-lyase: V865_003388.
* L-Selenocysteine <=> L-Selenocystathionine. O-Phosphorylhomoserine + L-Selenocysteine <=> L-Selenocystathionine + Orthophosphate (R04944, EC 2.5.1.48). Catalysed by cystathionine gamma-synthase: V865_003902.
* Selenohomocysteine <=> L-Selenomethionine. Selenohomocysteine + 5-Methyltetrahydropteroyltri-L-glutamate <=> L-Selenomethionine + Tetrahydropteroyltri-L-glutamate (R09365, EC 2.1.1.14). Catalysed by 5-methyltetrahydropteroyltriglutamate--homocysteine methyltransferase: V865_004024.
* L-Selenomethionine <=> Methaneselenol. L-Selenomethionine + H2O <=> Methaneselenol + Ammonia + 2-Oxobutanoate (R04770, EC 4.4.1.1). Catalysed by cystathionine gamma-lyase: V865_003388.
* L-Selenomethionine <=> Selenomethionyl-tRNA(Met). ATP + L-Selenomethionine + tRNA(Met) <=> AMP + Diphosphate + Selenomethionyl-tRNA(Met) (R04773, EC 6.1.1.10). Catalysed by methionyl-tRNA synthetase: V865_000802 (91099606), V865_003107 (91101911).
* L-Selenocysteine <=> L-Selenocystathionine. O-Succinyl-L-homoserine + L-Selenocysteine <=> L-Selenocystathionine + Succinate (R04946, EC 2.5.1.48). Catalysed by cystathionine gamma-synthase: V865_003902.
* D-Urobilinogen <=> Bilirubin beta-diglucuronide. Bilirubin beta-diglucuronide + 2 H2O + 3 Reduced acceptor <=> D-Urobilinogen + 2 D-Glucuronate + 3 Acceptor (R04979, EC 3.2.1.31). Catalysed by beta-glucuronidase: V865_003427.
* trans-3-Chloroacrylic acid <=> trans-3-Chloroallyl aldehyde. trans-3-Chloroallyl aldehyde + H2O <=> trans-3-Chloroacrylic acid + 2 H+ (R05237, EC 1.2.1.3). Catalysed by aldehyde dehydrogenase (NAD+): V865_000009, V865_000375, V865_004596, V865_005263.
* trans-3-Chloroallyl aldehyde <=> trans-3-Chloro-2-propene-1-ol. trans-3-Chloro-2-propene-1-ol + NAD+ <=> trans-3-Chloroallyl aldehyde + NADH + H+ (R05233, EC 1.1.1.1). Catalysed by S-(hydroxymethyl)glutathione dehydrogenase / alcohol dehydrogenase: V865_007863; alcohol dehydrogenase, propanol-preferring: V865_000158.
* cis-3-Chloroacrylic acid <=> cis-3-Chloroallyl aldehyde. cis-3-Chloroallyl aldehyde + H2O <=> cis-3-Chloroacrylic acid + 2 H+ (R05238, EC 1.2.1.3). Catalysed by aldehyde dehydrogenase (NAD+): V865_000009, V865_000375, V865_004596, V865_005263.
* cis-3-Chloroallyl aldehyde <=> cis-3-Chloro-2-propene-1-ol. cis-3-Chloro-2-propene-1-ol + NAD+ <=> cis-3-Chloroallyl aldehyde + NADH + H+ (R05234, EC 1.1.1.1). Catalysed by S-(hydroxymethyl)glutathione dehydrogenase / alcohol dehydrogenase: V865_007863; alcohol dehydrogenase, propanol-preferring: V865_000158.
* Chloroacetic acid <=> Chloroacetaldehyde. Chloroacetaldehyde + NAD+ + H2O <=> Chloroacetic acid + NADH + H+ (R05286, EC 1.2.1.3). Catalysed by aldehyde dehydrogenase (NAD+): V865_000009, V865_000375, V865_004596, V865_005263.
* Chloroacetic acid <=> Glycolate. Chloroacetic acid + H2O <=> Glycolate + Hydrochloric acid (R05287, EC 3.8.1.2). Catalysed by 2-haloacid dehalogenase: V865_003287 (91102091), V865_005932 (91104733).
* cis-2-Chloro-4-carboxymethylenebut-2-en-1,4-olide <=> 2-Chloromaleylacetate. cis-2-Chloro-4-carboxymethylenebut-2-en-1,4-olide + H2O <=> 2-Chloromaleylacetate (R05511, EC 3.1.1.45). Catalysed by carboxymethylenebutenolidase: V865_005424.
* 1-Phosphatidyl-1D-myo-inositol 3,5-bisphosphate <=> 1-Phosphatidyl-1D-myo-inositol 3-phosphate. ATP + 1-Phosphatidyl-1D-myo-inositol 3-phosphate <=> ADP + 1-Phosphatidyl-1D-myo-inositol 3,5-bisphosphate (R05802, EC 2.7.1.150). Catalysed by 1-phosphatidylinositol-3-phosphate 5-kinase: V865_002909 (91101713), V865_007644 (91106445).
* L-Allothreonine <=> Glycine. L-Allothreonine <=> Glycine + Acetaldehyde (R06171, EC 4.1.2.48). Catalysed by threonine aldolase: V865_007449.
* D-Arabitol <=> D-Ribulose. D-Arabitol + NAD+ <=> D-Ribulose + NADH + H+ (R07134, EC 1.1.1.250). Catalysed by D-arabinitol 2-dehydrogenase: V865_003592 (91102395).
* (R)-Lipoate <=> Lipoyl-AMP. ATP + (R)-Lipoate <=> Diphosphate + Lipoyl-AMP (R07770, EC 6.3.1.20). Catalysed by lipoate---protein ligase: V865_008415.
* 4-Fluoromuconolactone <=> 2-Maleylacetate. 4-Fluoromuconolactone + H2O <=> 2-Maleylacetate + Hydrofluoric acid (R08121, EC 3.1.1.45). Catalysed by carboxymethylenebutenolidase: V865_005424.
* Phosphatidylinositol-3,4,5-trisphosphate <=> 1-Phosphatidyl-1D-myo-inositol 3,4-bisphosphate. Phosphatidylinositol-3,4,5-trisphosphate + H2O <=> 1-Phosphatidyl-1D-myo-inositol 3,4-bisphosphate + Orthophosphate (R09827, EC 3.1.3.36). Catalysed by inositol polyphosphate 5-phosphatase INPP5B/F: V865_004095; synaptojanin: V865_003771.
* Leukotriene C4 <=> Leukotriene D4. Leukotriene C4 + H2O <=> Leukotriene D4 + L-Glutamate (R09875, EC 3.4.19.14). Catalysed by gamma-glutamyltranspeptidase / glutathione hydrolase / leukotriene-C4 hydrolase: V865_006066.
* 1D-chiro-Inositol <=> 1-Keto-D-chiro-inositol. 1D-chiro-Inositol + NAD+ <=> 1-Keto-D-chiro-inositol + NADH + H+ (R09951, EC 1.1.1.369). Catalysed by myo-inositol 2-dehydrogenase / D-chiro-inositol 1-dehydrogenase: V865_001866, V865_006807.
* Linamarin <=> Acetone cyanohydrin. Linamarin + H2O <=> Acetone cyanohydrin + beta-D-Glucose (R10040, EC 3.2.1.21). Catalysed by beta-glucosidase: V865_002471; beta-glucosidase: V865_000317, V865_000505, V865_002490, V865_006814, V865_007590.
* L-Rhamnose <=> L-Rhamnono-1,4-lactone. L-Rhamnose + NADP+ <=> L-Rhamnono-1,4-lactone + NADPH + H+ (R10788, EC 1.1.1.377, 1.1.1.378). Catalysed by L-rhamnose 1-dehydrogenase: V865_007935.
* Very-long-chain (3R)-3-hydroxyacyl-CoA <=> Very-long-chain 3-oxoacyl-CoA. Very-long-chain (3R)-3-hydroxyacyl-CoA + NADP+ <=> Very-long-chain 3-oxoacyl-CoA + NADPH + H+ (R10826, EC 1.1.1.330). Catalysed by 17beta-estradiol 17-dehydrogenase / very-long-chain 3-oxoacyl-CoA reductase: V865_001257.
* Very-long-chain (3R)-3-hydroxyacyl-CoA <=> Very-long-chain trans-2,3-dehydroacyl-CoA. Very-long-chain (3R)-3-hydroxyacyl-CoA <=> Very-long-chain trans-2,3-dehydroacyl-CoA + H2O (R10827, EC 4.2.1.134). Catalysed by very-long-chain (3R)-3-hydroxyacyl-CoA dehydratase: V865_002136 (91100940).
* L-Allothreonine <=> L-2-Amino-3-oxobutanoic acid. L-Allothreonine + NADP+ <=> L-2-Amino-3-oxobutanoic acid + NADPH + H+ (R10851, EC 1.1.1.381). Catalysed by 3-hydroxy acid dehydrogenase / malonic semialdehyde reductase: V865_008449.
* 1-Phosphatidyl-1D-myo-inositol 3,5-bisphosphate <=> 1-Phosphatidyl-1D-myo-inositol 5-phosphate. 1-Phosphatidyl-1D-myo-inositol 3,5-bisphosphate + H2O <=> 1-Phosphatidyl-1D-myo-inositol 5-phosphate + Orthophosphate (R10928, EC 3.1.3.95). Catalysed by myotubularin-related protein 6/7/8: V865_004306 (91103107).
* (S)-2-Aminobutanoate <=> 2-Oxobutanoate. (S)-2-Aminobutanoate + 2-Oxoglutarate <=> 2-Oxobutanoate + L-Glutamate (R10991, EC 2.6.1.42). Catalysed by branched-chain amino acid aminotransferase: V865_003313, V865_004540.
* (S)-2-Aminobutanoate <=> gamma-L-Glutamyl-L-2-aminobutyrate. ATP + L-Glutamate + (S)-2-Aminobutanoate <=> ADP + Orthophosphate + gamma-L-Glutamyl-L-2-aminobutyrate (R10993, EC 6.3.2.2). Catalysed by glutamate---cysteine ligase catalytic subunit: V865_003328.
* gamma-L-Glutamyl-L-2-aminobutyrate <=> Ophthalmate. ATP + gamma-L-Glutamyl-L-2-aminobutyrate + Glycine <=> ADP + Orthophosphate + Ophthalmate (R10994, EC 6.3.2.3). Catalysed by glutathione synthase: V865_005982.
* L-Rhamnose <=> L-Rhamnono-1,4-lactone. L-Rhamnose + NAD+ <=> L-Rhamnono-1,4-lactone + NADH + H+ (R10995, EC 1.1.1.378). Catalysed by L-rhamnose 1-dehydrogenase: V865_007935.
* (R)-Lipoate <=> Enzyme N6-(lipoyl)lysine. ATP + (R)-Lipoate + [Lipoyl-carrier protein]-L-lysine <=> Protein N6-(lipoyl)lysine + AMP + Diphosphate (R11143, EC 6.3.1.20). Catalysed by lipoate---protein ligase: V865_008415.
* 1-Phosphatidyl-1D-myo-inositol 3,5-bisphosphate <=> 1-Phosphatidyl-1D-myo-inositol 3-phosphate. 1-Phosphatidyl-1D-myo-inositol 3,5-bisphosphate + H2O <=> 1-Phosphatidyl-1D-myo-inositol 3-phosphate + Orthophosphate (R12124, EC 3.1.3.-). Catalysed by phosphatidylinositol 3,5-bisphosphate 5-phosphatase: V865_002357 (91101161).
* (R)-Lipoate <=> Lipoylprotein. ATP + (R)-Lipoate + Glycine cleavage system H <=> Lipoylprotein + AMP + Diphosphate (R12433, EC 6.3.1.20). Catalysed by lipoate---protein ligase: V865_008415.
* Dihydrolipoate <=> Dihydrolipoyl-AMP. ATP + Dihydrolipoate <=> Dihydrolipoyl-AMP + Diphosphate (R12434). Catalysed by lipoate---protein ligase: V865_008415.
* C22972 <=> C22966 + Hexadecanoic acid. C22972 + H2O <=> C22966 + Hexadecanoic acid (R12687, EC 3.-.-.-). Catalysed by GPI inositol-deacylase: V865_004548.
* C22966 <=> C22967. C22966 + H2O <=> C22967 + Unsaturated fatty acid (R13395, EC 3.1.1.-). Catalysed by post-GPI attachment to proteins factor 3: V865_003447.
* Daidzin <=> Daidzein. Daidzin + H2O <=> Daidzein + beta-D-Glucose (R13051, EC 3.2.1.21). Catalysed by beta-glucosidase: V865_000317, V865_000505, V865_002490, V865_006814, V865_007590.

[Other genes on the map]
* V865_002345 (91101149): (RefSeq) ubiquinol-cytochrome c reductase, iron-sulfur subunit [K00411; EC 7.1.1.8]
* V865_005096 (91103897): (RefSeq) uncharacterized protein [K00413]
* V865_001434 (91100238): (RefSeq) uncharacterized protein [K00415]
* V865_004721 (91103522): (RefSeq) uncharacterized protein [K00416]
* V865_004857 (91103658): (RefSeq) uncharacterized protein [K00417]
* V865_005220 (91104021): (RefSeq) uncharacterized protein [K00418]
* V865_001831 (91100635): (RefSeq) uncharacterized protein [K00420]
* V865_005279 (91104080): (RefSeq) uncharacterized protein [K00507; EC 1.14.19.1]
* V865_005708 (91104509): (RefSeq) uncharacterized protein [K00507; EC 1.14.19.1]
* V865_000072 (91098876): (RefSeq) plasma-membrane proton-efflux P-type ATPase [K01535; EC 7.1.2.1]
* V865_003321 (91102125): (RefSeq) plasma-membrane proton-efflux P-type ATPase [K01535; EC 7.1.2.1]
* V865_002623 (91101427): (RefSeq) uncharacterized protein [K01549]
* V865_007273 (91106074): (RefSeq) uncharacterized protein [K02127]
* V865_004837 (91103638): (RefSeq) ATP synthase subunit alpha, mitochondrial [K02132]
* V865_004969 (91103770): (RefSeq) ATP synthase subunit beta, mitochondrial [K02133; EC 7.1.2.2]
* V865_008588 (91107389): (RefSeq) uncharacterized protein [K02134]
* V865_005897 (91104698): (RefSeq) uncharacterized protein [K02135]
* V865_002138 (91100942): (RefSeq) ATP synthase F1, gamma subunit [K02136]
* V865_002926 (91101730): (RefSeq) ATP synthase F1, delta subunit [K02137]
* V865_008049 (91106850): (RefSeq) uncharacterized protein [K02138]
* V865_003600 (91102403): (RefSeq) uncharacterized protein [K02139]
* V865_003587 (91102390): (RefSeq) uncharacterized protein [K02140]
* V865_006009 (91104810): (RefSeq) uncharacterized protein [K02141]
* V865_004457 (91103258): (RefSeq) uncharacterized protein [K02143]
* V865_005399 (91104200): (RefSeq) uncharacterized protein [K02144]
* V865_002423 (91101227): (RefSeq) V-type ATPase, A subunit [K02145; EC 7.1.2.2]
* V865_004301 (91103102): (RefSeq) uncharacterized protein [K02146]
* V865_002057 (91100861): (RefSeq) uncharacterized protein [K02147]
* V865_003746 (91102549): (RefSeq) uncharacterized protein [K02148]
* V865_000419 (91099223): (RefSeq) uncharacterized protein [K02149]
* V865_003935 (91102737): (RefSeq) uncharacterized protein [K02150]
* V865_004735 (91103536): (RefSeq) V-type proton ATPase subunit F [K02151]
* V865_005112 (91103913): (RefSeq) V-type ATPase, G subunit [K02152]
* V865_001305 (91100109): (RefSeq) V-type proton ATPase subunit E [K02153]
* V865_002779 (91101583): (RefSeq) uncharacterized protein [K02154]
* V865_001143 (91099947): (RefSeq) V-type proton ATPase proteolipid subunit 2 [K02155]
* V865_004128 (91102930): (RefSeq) V-type proton ATPase proteolipid subunit [K02155]
* V865_008016 (91106817): (RefSeq) uncharacterized protein [K02258]
* V865_006715 (91105516): (RefSeq) uncharacterized protein [K02260]
* V865_004105 (91102907): (RefSeq) uncharacterized protein [K02263]
* V865_008136 (91106937): (RefSeq) uncharacterized protein [K02264]
* V865_001427 (91100231): (RefSeq) uncharacterized protein [K02265]
* V865_003635 (91102438): (RefSeq) uncharacterized protein [K02266]
* V865_005045 (91103846): (RefSeq) cytochrome c oxidase subunit 6B [K02267]
* V865_003119 (91101923): (RefSeq) uncharacterized protein [K02272]
* V865_007524 (91106325): (RefSeq) glucosamine-6-phosphate deaminase [K02564; EC 3.5.99.6]
* V865_007288 (91106089): (RefSeq) uncharacterized protein [K03372; EC 2.3.1.-]
* V865_005503 (91104304): (RefSeq) V-type ATPase, C subunit [K03661]
* V865_000237 (91099041): (RefSeq) uncharacterized protein [K03885; EC 1.6.5.9]
* V865_006472 (91105273): (RefSeq) uncharacterized protein [K03885; EC 1.6.5.9]
* V865_005246 (91104047): (RefSeq) uncharacterized protein [K03937]
* V865_004155 (91102957): (RefSeq) uncharacterized protein [K03938]
* V865_007709 (91106510): (RefSeq) uncharacterized protein [K03939]
* V865_006880 (91105681): (RefSeq) uncharacterized protein [K03946]
* V865_000868 (91099672): (RefSeq) uncharacterized protein [K03948]
* V865_007797 (91106598): (RefSeq) uncharacterized protein [K03949]
* V865_003929 (91102731): (RefSeq) uncharacterized protein [K03950]
* V865_001178 (91099982): (RefSeq) uncharacterized protein [K03952]
* V865_006016 (91104817): (RefSeq) uncharacterized protein [K03953]
* V865_003138 (91101942): (RefSeq) acyl carrier protein [K03955]
* V865_001561 (91100365): (RefSeq) uncharacterized protein [K03959]
* V865_007400 (91106201): (RefSeq) uncharacterized protein [K03963]
* V865_001081 (91099885): (RefSeq) uncharacterized protein [K03964]
* V865_002232 (91101036): (RefSeq) uncharacterized protein [K03965]
* V865_001269 (91100073): (RefSeq) uncharacterized protein [K05289]
* V865_004723 (91103524): (RefSeq) uncharacterized protein [K05290]
* V865_004909 (91103710): (RefSeq) uncharacterized protein [K05291]
* V865_000161 (91098965): (RefSeq) uncharacterized protein [K05292]
* V865_001173 (91099977): (RefSeq) uncharacterized protein [K05293]
* V865_005935 (91104736): (RefSeq) uncharacterized protein [K05535; EC 2.4.1.-]
* V865_008632 (91107433): (RefSeq) uncharacterized protein [K05535; EC 2.4.1.-]
* V865_005416 (91104217): (RefSeq) cytochrome c [K08738]
* V865_002977 (91101781): (RefSeq) uncharacterized protein [K10256; EC 1.14.19.6, 1.14.19.22]
* V865_000569 (91099373): (RefSeq) uncharacterized protein [K11352]
* V865_002298 (91101102): (RefSeq) uncharacterized protein [K11353]
* V865_001682 (91100486): (RefSeq) uncharacterized protein [K19029; EC 2.7.1.105, 3.1.3.46]
* V865_006434 (91105235): (RefSeq) uncharacterized protein [K19030; EC 2.7.1.105, 3.1.3.46]
* V865_005019 (91103820): (RefSeq) uncharacterized protein [K25162]

This pathway is Metabolic pathways - Kwoniella europaea.
KEGG pathway ker01100

[Modules complete in this genome]
* Shikimate pathway, phosphoenolpyruvate + erythrose-4P => chorismate (M00022)
* Tryptophan biosynthesis, chorismate => tryptophan (M00023)
* Tyrosine biosynthesis, chorismate => HPP => tyrosine (M00025)
* GABA (gamma-Aminobutyrate) shunt (M00027)
* C10-C20 isoprenoid biosynthesis, non-plant eukaryotes (M00367)
* Histidine biosynthesis, PRPP => histidine (M00026)
* Ornithine biosynthesis, glutamate => ornithine (M00028)
* Lysine biosynthesis, AAA pathway, 2-oxoglutarate => 2-aminoadipate => lysine (M00030)
* Ubiquinone biosynthesis, eukaryotes, 4-hydroxybenzoate + polyprenyl-PP => ubiquinone (M00128)
* Adenine ribonucleotide biosynthesis, IMP => ADP,ATP (M00049)
* Guanine ribonucleotide biosynthesis, IMP => GDP,GTP (M00050)
* De novo pyrimidine biosynthesis, glutamine (+ PRPP) => UMP (M00051)
* Pyrimidine ribonucleotide biosynthesis, UMP => UDP/UTP,CDP/CTP (M00052)
* Polyamine biosynthesis, arginine => ornithine => putrescine (M00134)
* Formaldehyde assimilation, xylulose monophosphate pathway (M00344)
* Deoxyribonucleotide biosynthesis, ADP/GDP/CDP/UDP => dATP/dGTP/dCTP/dUTP (M00053)
* Leucine degradation, leucine => acetoacetate + acetyl-CoA (M00036)
* beta-Oxidation, acyl-CoA synthesis (M00086)
* C1-unit interconversion, eukaryotes (M00141)
* Cysteine biosynthesis, homocysteine + serine => cysteine (M00338)
* NADH dehydrogenase (ubiquinone) Fe-S protein/flavoprotein complex, mitochondria (M00143)
* Succinate dehydrogenase (ubiquinone) (M00148)
* Citrate cycle, first carbon oxidation, oxaloacetate => 2-oxoglutarate (M00010)
* Citrate cycle, second carbon oxidation, 2-oxoglutarate => oxaloacetate (M00011)
* Glyoxylate cycle (M00012)
* Glycolysis, core module involving three-carbon compounds (M00002)
* Gluconeogenesis, oxaloacetate => fructose-6P (M00003)
* Pentose phosphate pathway (Pentose phosphate cycle) (M00004)
* PRPP biosynthesis, ribose-5P => PRPP (M00005)
* Lysine biosynthesis, 2-oxoglutarate => 2-oxoadipate (M00433)
* Pentose phosphate pathway, oxidative phase, glucose-6P => ribulose-5P (M00006)
* Glycolysis (Embden-Meyerhof pathway), glucose => pyruvate (M00001)
* Pentose phosphate pathway, non-oxidative phase, fructose-6P => ribose-5P (M00007)
* Citrate cycle (TCA cycle, Krebs cycle) (M00009)
* Ergocalciferol biosynthesis, FPP => ergosterol/ergocalciferol (M00102)
* Proline biosynthesis, glutamate => proline (M00015)
* Threonine biosynthesis, aspartate => homoserine => threonine (M00018)
* Biotin biosynthesis, pimeloyl-ACP/CoA => biotin (M00123)
* Lycopene biosynthesis, geranylgeranyl-PP => lycopene (M00097)
* Acylglycerol degradation (M00098)
* Sphingosine degradation (M00100)
* Assimilatory sulfate reduction, sulfate => H2S (M00176)
* UDP-Glc biosynthesis, Glc => UDP-Glc (M00549)
* Glycine cleavage system (M00621)
* N-glycosylation by oligosaccharyltransferase (M00072)
* Leucine biosynthesis, 2-oxoisovalerate => 2-oxoisocaproate (M00432)
* Fatty acid biosynthesis, initiation (M00082)
* Fatty acid biosynthesis, elongation (M00083)
* Pyruvate oxidation, pyruvate => acetyl-CoA (M00307)
* beta-Oxidation (M00087)
* Phosphatidylcholine (PC) biosynthesis, PE => PC (M00091)
* Phosphatidylethanolamine (PE) biosynthesis, PA => PS => PE (M00093)
* Ceramide biosynthesis (M00094)
* Heme biosynthesis, animals and fungi, glycine => heme (M00868)
* Arginine biosynthesis, ornithine => arginine (M00844)
* Glycogen degradation, glycogen => glucose-6P (M00855)
* Glycogen biosynthesis, glucose-1P => glycogen/starch (M00854)
* Lipoic acid biosynthesis, eukaryotes, octanoyl-ACP => dihydrolipoyl-H (M00882)
* UDP-GlcNAc biosynthesis, eukaryotes, Fru-6P => UDP-GlcNAc (M00892)
* Pyrimidine deoxyribonucleotide biosynthesis, UDP => dTTP (M00938)
* Proline degradation, proline => glutamate (M00970)
* Proline metabolism (M00972)
* Pyridoxal phosphate biosynthesis, R5P + glyceraldehyde-3P + glutamine => pyridoxal-P (M00916)
* GDP-L-Fuc biosynthesis, GDP-Man => GDP-L-Fuc (M01016)
* Ergothioneine biosynthesis, fungi, histidine => ergothioneine (M01061)
* UDP-Galf biosynthesis, UDP-Glc => UDP-Galf (M01004)
* GDP-Man biosynthesis, Man => GDP-Man (M01015)
* GDP-Man biosynthesis, Fru-6P => GDP-Man (M01000)
